De Novo Triacylglycerol Biosynthesis TG(i-22:0/13:0/i-18:0) (SMP0107813, PW108854)

Organism: Rattus norvegicus
Category: Metabolic

Reactions:
1. NADH + Dihydroxyacetone phosphate + Hydrogen Ion => NAD + Glycerol 3-phosphate; catalyst: Glycerol-3-phosphate dehydrogenase [NAD(+)], cytoplasmic (Gpd1l)
2. Isodocosanoyl-CoA + Glycerol 3-phosphate => Coenzyme A + LPA(i-22:0/0:0); catalyst: Glycerol-3-phosphate acyltransferase 2, mitochondrial (Gpat2)
3. Transport: LPA(i-22:0/0:0) [Mitochondrial Outer Membrane] => LPA(i-22:0/0:0) [Endoplasmic Reticulum Membrane]
4. LPA(i-22:0/0:0) + Tridecanoyl-CoA => Coenzyme A + PA(i-22:0/13:0); catalyst: 1-acylglycerol-3-phosphate O-acyltransferase 1
5. PA(i-22:0/13:0) + Water => DG(i-22:0/13:0/0:0) + Phosphate; catalyst: Lipin 2
6. Isooctadecanoyl-CoA + DG(i-22:0/13:0/0:0) => Coenzyme A + TG(i-22:0/13:0/i-18:0); catalyst: Diacylglycerol O-acyltransferase (Dgat1)

Linked pathways:
Glycolysis via Dihydroxyacetone phosphate

Proteins:
Glycerol-3-phosphate dehydrogenase [NAD(+)] (Gpd1l, D3ZAP9); Glycerol-3-phosphate acyltransferase 2, mitochondrial (Gpat2, D3ZI76); 1-acylglycerol-3-phosphate O-acyltransferase 1; Lipin 2; Diacylglycerol O-acyltransferase 1 (Dgat1, Q9ERM3)

Metabolites:
Coenzyme A; DG(i-22:0/13:0/0:0); Dihydroxyacetone phosphate; Glycerol 3-phosphate; Hydrogen Ion; Isodocosanoyl-CoA; Isooctadecanoyl-CoA; LPA(i-22:0/0:0); NAD; NADH; PA(i-22:0/13:0); Phosphate; TG(i-22:0/13:0/i-18:0); Tridecanoyl-CoA; Water

Description:
A triglyceride (TG, triacylglycerol, TAG, or triacylglyceride) is an ester derived from glycerol and three fatty acids. Triglycerides are the main constituents of body fat in humans and other animals, as well as vegetable fat. They are also present in the blood to enable the bidirectional transference of adipose fat and blood glucose from the liver, and are a major component of human skin oils (Wikipedia). De novo biosynthesis of triglycerides is also known as the phosphatidic acid pathway, and it is mainly associated with the liver and adipose tissue. All membrane-localized enzymes are coloured dark green in the image. First, dihydroxyacetone phosphate (or glycerone phosphate) from glycolysis is used by the cytosolic enzyme glycerol-3-phosphate dehydrogenase [NAD(+)] to synthesize sn-glycerol 3-phosphate. Second, the mitochondrial outer membrane enzyme glycerol-3-phosphate acyltransferase esterifies an acyl-group to the sn-1 position of sn-glycerol 3-phosphate to form 1-acyl-sn-glycerol 3-phosphate (lysophosphatidic acid or LPA). The next three steps are localized to the endoplasmic reticulum membrane. The enzyme 1-acyl-sn-glycerol-3-phosphate acyltransferase converts LPA into phosphatidic acid (1,2-diacyl-sn-glycerol 3-phosphate) by esterifying an acyl-group to the sn-2 position of the glycerol backbone. Next, magnesium-dependent phosphatidate phosphatase catalyzes the conversion of phosphatidic acid into diacylglycerol. Last, the enzyme diacylglycerol O-acyltransferase synthesizes triacylglycerol from diacylglycerol and a fatty acyl-CoA.